AGORA2 Aeromonas veronii B565: Methionine and cysteine metabolism
Organism: Aeromonas veronii B565
24 reactions and 27 genes.

1. O-acetylhomoserine (thiol)-lyase, EC 2.5.1.49
   O-Acetyl-L-homoserine + Hydrogen sulfide → Acetate + H+ + L-homocysteine  (cytosol)
   Genes: 998088.4.1700.peg or 998088.4.238.peg

2. O-Acetyl-L-homoserine acetate-lyase, EC 2.5.1.49
   O-Acetyl-L-homoserine + Reduced thioredoxin + thiosulfate(2-) ⇌ Acetate + H+ + L-homocysteine + Sulfite + Oxidized thioredoxin  (cytosol)
   Genes: 998088.4.peg.1700 or 998088.4.peg.238

3. cysteine synthase (Thiosulfate), EC 2.5.1.47
   O-Acetyl-L-serine + Reduced thioredoxin + thiosulfate(2-) ⇌ Acetate + L-cysteine + H+ + Sulfite + Oxidized thioredoxin  (cytosol)
   Genes: 998088.4.peg.2911

4. O-Acetyl-L-homoserine succinate-lyase (adding cysteine), EC 2.5.1.48
   O-Acetyl-L-homoserine + L-cysteine → Acetate + L-cystathionine + H+  (cytosol)
   Genes: 998088.4.3606.peg

5. O-succinylhomoserine lyase reversible, EC 4.2.99.9
   L-cysteine + O-Succinyl-L-homoserine ⇌ L-cystathionine + H+ + Succinate  (cytosol)
   Genes: 998088.4.peg.3606

6. L-methionine-S-oxide reductase, reversible, EC 1.8.4.13, 1.8.4.14
   L-Methionine Sulfoxide + Reduced thioredoxin ⇌ H2O + L-methionine + Oxidized thioredoxin  (cytosol)
   Genes: g.3886.peg.466

7. Methionine Adenosyltransferase, EC 2.5.1.6
   ATP + H2O + L-methionine → S-Adenosyl-L-methionine + phosphate + Diphosphate  (cytosol)
   Genes: g.3886.peg.2544

8. Methyltransferase, EC 2.1.1.-
   5 Methyltetrahydropteroyltri L glutamate + S-Adenosyl-L-homocysteine + H+ ⇌ S-Adenosyl-L-methionine + Tetrahydropteroyltri L glutamate  (cytosol)
   Genes: g.3886.peg.16

9. homocysteine S-methyltransferase, EC 2.1.1.10
   S-Adenosyl-L-methionine + L-homocysteine → S-Adenosyl-L-homocysteine + H+ + L-methionine  (cytosol)
   Genes: 998088.4.2593.peg

10. Adenosylhomocysteinase, EC 3.3.1.1
   S-Adenosyl-L-homocysteine + H2O ⇌ Adenosine + L-homocysteine  (cytosol)
   Genes: g.3886.peg.291 or (g.3886.peg.3807 or g.3886.peg.4043)

11. Cystathionine Beta-Synthase, EC 4.2.1.22
   L-homocysteine + L-serine → L-cystathionine + H2O  (cytosol)
   Genes: 998088.4.2911_5.peg

12. Homocysteine Methyltransferase, EC 2.1.1.10
   L-homocysteine + S-Methyl-L-methionine → H+ + 2 L-methionine  (cytosol)
   Genes: g.3886.peg.1590

13. Methionine Synthase, EC 2.1.1.13
   5-Methyltetrahydrofolate + L-homocysteine → H+ + L-methionine + 5,6,7,8-Tetrahydrofolate  (cytosol)
   Genes: 998088.4.3671.peg

14. 5 methyltetrahydropteroyltriglutamate homocysteine S methyltransferase, EC 2.1.1.14
   5 Methyltetrahydropteroyltri L glutamate + L-homocysteine → L-methionine + Tetrahydropteroyltri L glutamate  (cytosol)
   Genes: 998088.4.1663_18.peg

15. S-adenosylhomocysteine nucleosidase reversible, EC 3.2.2.9
   S-Adenosyl-L-homocysteine + H2O ⇌ Adenine + S-Ribosyl-L-homocysteine  (cytosol)
   Genes: g.3886.peg.328 and g.3886.peg.328

16. S-ribosylhomocysteine cleavage enzyme, EC 4.4.1.21
   S-Ribosyl-L-homocysteine → 4,5-dihydroxy-2,3-pentanedione + L-homocysteine  (cytosol)
   Genes: g.3886.peg.2735

17. homoserine O-succinyltransferase, EC 2.3.1.46
   L-homoserine + Succinyl-CoA → CoA + O-Succinyl-L-homoserine  (cytosol)
   Genes: 998088.4.457.peg

18. O-succinylhomoserine lyase (H2S), irreversible, EC 4.2.99.9
   Hydrogen sulfide + O-Succinyl-L-homoserine → H+ + L-homocysteine + Succinate  (cytosol)
   Genes: 998088.4.peg.3606

19. O-succinylhomoserine lyase (elimination)
   H2O + O-Succinyl-L-homoserine → 2-Oxobutanoate + H+ + Ammonium + Succinate  (cytosol)
   Genes: g.3886.peg.2608

20. 3-Mercaptopyruvate Sulfurtransferase, EC 2.8.1.2
   hydrogen cyanide + 3-mercaptopyruvate → H+ + Pyruvate + thiocyanate  (cytosol)
   Genes: g.3886.peg.1914

21. RE3009C
   Phosphoadenosine phosphosulfate + Reduced thioredoxin → 2 H+ + adenosine 3,5-bismonophosphate(4-) + Sulfite + Oxidized thioredoxin  (cytosol)
   Genes: unknown gene and g.3886.peg.3585

22. Serine acetyltransferase (EC 2.3.1.30)
   Acetyl-CoA + L-serine → O-Acetyl-L-serine + CoA  (cytosol)
   Genes: 998088.4.3919_1.peg

23. cysteine synthase, EC 2.5.1.47
   O-Acetyl-L-serine + Hydrogen sulfide → Acetate + L-cysteine + H+  (cytosol)
   Genes: 998088.4.2911_5.peg

24. L-Serine Ammonia-Lyase Ec:4.3.1.17
   L-serine → Ammonium + Pyruvate  (cytosol)
   Genes: (g.3886.peg.882 or g.3886.peg.961) and (g.3886.peg.882 or g.3886.peg.961)

Genes: g.3886.peg.16, g.3886.peg.291, g.3886.peg.3807, g.3886.peg.4043, g.3886.peg.328, 998088.4.1700.peg, 998088.4.238.peg, 998088.4.peg.1700, 998088.4.peg.238, 998088.4.2911_5.peg, 998088.4.peg.2911, 998088.4.2593.peg, g.3886.peg.1590, 998088.4.457.peg, g.3886.peg.1914, g.3886.peg.2544, 998088.4.3606.peg, 998088.4.3671.peg, g.3886.peg.466, 998088.4.1663_18.peg, g.3886.peg.3585, g.3886.peg.2735, 998088.4.3919_1.peg, 998088.4.peg.3606, g.3886.peg.2608, g.3886.peg.882, g.3886.peg.961